Butanoate metabolism in Clostridium celatum DSM 1785
Subsystem of AGORA 1.03 Clostridium celatum DSM 1785, a genome-scale metabolic model of Clostridium celatum DSM 1785. It holds 7 reactions and 4 genes.

1. acyl-CoA dehydrogenase (butanoyl-CoA) (ACOAD1i)
   crotonoyl-CoA(4-) + H+ + NADH -> Butanoyl-CoA + NAD+  (cytosol)
   Genes: g.32222.CDS.294

2. Conversion of crotonoyl-CoA to butyryl-CoA by Bcd-Etf complex (BTCOADH)
   crotonoyl-CoA(4-) + Oxidized ferredoxin + 2 H+ + 2 NADH <-> Butanoyl-CoA + Reduced ferredoxin + 2 NAD+  (cytosol)

3. Phosphate butyryltransferase (EC 2.3.1.19) (PBUTT)
   Butanoyl-CoA + phosphate <-> Butanoyl phosphate + CoA  (cytosol)
   Genes: g.32222.CDS.194

4. Butyrate kinase, reversible (BUTKr), EC 2.7.2.7
   ATP + butyrate <-> ADP + Butanoyl phosphate  (cytosol)
   Genes: g.32222.CDS.76

5. Ferredoxin:NAD oxidoreductase, generating a proton motive force (FDNADOX_H)
   Reduced ferredoxin [cytosol] + NAD+ [cytosol] <-> Oxidized ferredoxin [cytosol] + H+ [extracellular space] + NADH [cytosol]

6. acetoacetyl-CoA reductase reversible (PHPB2i)
   Acetoacetyl-CoA + H+ + NADPH -> (S)-3-hydroxybutanoyl-CoA(4-) + NADP+  (cytosol)
   Genes: ((g.32222.CDS.760)) or ((g.32222.CDS.760))

7. (S)-3-Hydroxybutanoyl-coa[c] 3-epimerase (3HBCOAE)
   (S)-3-hydroxybutanoyl-CoA(4-) <-> (R)-3-hydroxybutanoyl-CoA(4-)  (cytosol)